1712665.0 (lanl/friendlyNets): Exchange and demand reactions
Organism: Agathobacter ruminis
68 reactions.

Boundary reactions, extracellular space, both ways: L-methionine R-oxide; Pb; Xylose; Salicin; Cd2+; Cbl; GLUM; D-Fructose; H+; Ca2+; Cu2+; D-Mannitol; chromate; NH3; Maltose; K+; Phosphate; L-Methionine; Zn2+; Sucrose; Melibiose; Dulcose; Spermidine; D-Methionine; N-Acetyl-D-glucosamine; Gly-Cys; Ursin; Putrescine; Riboflavin; L-Arabinose; Amylotriose; Sorbitol; Vitamin B12r; D-Mannose; Fe2+; Na+; L-Methionine S-oxide; Hg2+; D-Glucose; TRHL; Sulfate; Maltohexaose; BIOT; Vitamin B12; Uracil; Calomide; H2O; Mg; fe3; O2; CO2.

Boundary reactions, cytosol, leaves the system: Biomass; glycogen(n-1); S-Adenosyl-4-methylthio-2-oxobutanoate.

Boundary reactions, extracellular space, enters the system: L-Lysine; Thiamin; Mn2+; Ciliatine; Deoxyadenosine; Folate; GSH; Co2+; 8-Amino-7-oxononanoate; Heme; Dephospho-CoA; Cl-; 1,2-Diacyl-sn-glycerol dioctadecanoyl.

Boundary reactions, extracellular space, leaves the system: 7-8-Diaminononanoate.